Pathway: Biosynthesis of cofactors - Bacillus sp. BD59S
KEGG pathway babd01240
Organism: Bacillus sp. BD59S (Prokaryotes > Bacteria > Bacilli > Bacillus)
Derived from the reference map by orthology, which does not show that the pathway is active here.
Only part of this genome's gene assignments is listed here.
Class: Pathway map

## Biotin biosynthesis, pimeloyl-ACP/CoA => biotin (module M00123, complete in this genome)
1) Pimeloyl-[acyl-carrier protein] => 8-Amino-7-oxononanoate. Pimeloyl-[acyl-carrier protein] + L-Alanine <=> 8-Amino-7-oxononanoate + Acyl-carrier protein + CO2 (R10124, EC 2.3.1.47). Catalysed by 8-amino-7-oxononanoate synthase: bioF (EKQ63_21865).
2) New starting compound: Pimeloyl-CoA => 8-Amino-7-oxononanoate. Pimeloyl-CoA + L-Alanine <=> 8-Amino-7-oxononanoate + CoA + CO2 (R03210, EC 2.3.1.47). Catalysed by 8-amino-7-oxononanoate synthase: bioF.
3) 8-Amino-7-oxononanoate => 7,8-Diaminononanoate. S-Adenosyl-L-methionine + 8-Amino-7-oxononanoate <=> S-Adenosyl-4-methylthio-2-oxobutanoate + 7,8-Diaminononanoate (R03231, EC 2.6.1.62). Catalysed by adenosylmethionine---8-amino-7-oxononanoate aminotransferase: bioA (EKQ63_21875).
4) 7,8-Diaminononanoate => Dethiobiotin. ATP + 7,8-Diaminononanoate + CO2 <=> ADP + Orthophosphate + Dethiobiotin (R03182, EC 6.3.3.3). Catalysed by dethiobiotin synthetase: bioD (EKQ63_21870).
5) Dethiobiotin => Biotin. Reaction R01078.

## Heme biosynthesis, plants and bacteria, glutamate => heme (module M00121, partly present)
1) L-Glutamate => L-Glutamyl-tRNA(Glu). Reaction R05578.
2) L-Glutamyl-tRNA(Glu) => (S)-4-Amino-5-oxopentanoate. Reaction R04109.
3) (S)-4-Amino-5-oxopentanoate => 5-Aminolevulinate. Reaction R02272.
4) 5-Aminolevulinate => Porphobilinogen. 2 5-Aminolevulinate <=> Porphobilinogen + 2 H2O (R00036, EC 4.2.1.24). Catalysed by porphobilinogen synthase: hemB (EKQ63_23840).
5) Porphobilinogen => Hydroxymethylbilane. 4 Porphobilinogen + H2O <=> Hydroxymethylbilane + 4 Ammonia (R00084, EC 2.5.1.61). Catalysed by hydroxymethylbilane synthase: hemC (EKQ63_23850).
6) Hydroxymethylbilane => Uroporphyrinogen III. Hydroxymethylbilane <=> Uroporphyrinogen III + H2O (R03165, EC 4.2.1.75). Catalysed by uroporphyrinogen-III synthase: hemD (EKQ63_23845).
7) Uroporphyrinogen III => Coproporphyrinogen III. Uroporphyrinogen III <=> Coproporphyrinogen III + 4 CO2 (R03197, EC 4.1.1.37). Catalysed by uroporphyrinogen decarboxylase: hemE (EKQ63_07035).
8) Coproporphyrinogen III => Protoporphyrinogen IX. Reaction R03220 or R06895.
9) Protoporphyrinogen IX => Protoporphyrin. Reaction R03222 or R09489 or R12605.
10) Protoporphyrin => Heme. Protoporphyrin + Fe2+ <=> Heme + 2 H+ (R00310, EC 4.98.1.1). Catalysed by protoporphyrin/coproporphyrin ferrochelatase: hemH (EKQ63_07040), hemH (EKQ63_07430).

## Pantothenate biosynthesis, valine/L-aspartate => pantothenate (module M00119, partly present)
1) L-Valine <=> 3-Methyl-2-oxobutanoic acid. L-Valine + 2-Oxoglutarate <=> 3-Methyl-2-oxobutanoic acid + L-Glutamate (R01214, EC 2.6.1.42). Catalysed by branched-chain amino acid aminotransferase: ilvE (EKQ63_08645), ilvE (EKQ63_10580).
2) 3-Methyl-2-oxobutanoic acid => 2-Dehydropantoate. 5,10-Methylenetetrahydrofolate + 3-Methyl-2-oxobutanoic acid + H2O <=> Tetrahydrofolate + 2-Dehydropantoate (R01226, EC 2.1.2.11). Catalysed by 3-methyl-2-oxobutanoate hydroxymethyltransferase: panB (EKQ63_09350).
3) 2-Dehydropantoate => (R)-Pantoate. (R)-Pantoate + NADP+ <=> 2-Dehydropantoate + NADPH + H+ (R02472, EC 1.1.1.169). Catalysed by 2-dehydropantoate 2-reductase: panE (EKQ63_10740), panE (EKQ63_20830).
4) New starting compound: L-Aspartate => beta-Alanine. Reaction R00489.
5) (R)-Pantoate + beta-Alanine => Pantothenate. Reaction R02473.

## Lipoic acid biosynthesis, plants and bacteria, octanoyl-ACP => dihydrolipoyl-E2/H (module M00881, partly present)
1) Octanoyl-[acp] => [Lipoyl-carrier protein E2]-N6-octanoyl-L-lysine. Reaction R12427.
2) [Lipoyl-carrier protein E2]-N6-octanoyl-L-lysine => Enzyme N6-(dihydrolipoyl)lysine. [Lipoyl-carrier protein E2]-N6-octanoyl-L-lysine + [Fe-S] cluster scaffold protein carrying a [4Fe-4S]2+ cluster + 2 S-Adenosyl-L-methionine + 2 Reduced [2Fe-2S] ferredoxin + 8 H+ <=> Enzyme N6-(dihydrolipoyl)lysine + [Fe-S] cluster scaffold protein + 2 Hydrogen sulfide + 4 Fe2+ + 2 L-Methionine + 2 5'-Deoxyadenosine + 2 Oxidized [2Fe-2S] ferredoxin (R12423, EC 2.8.1.8). Catalysed by lipoyl synthase: lipA (EKQ63_26395).
3) From the substrate of step 1: Octanoyl-[acp] => [Glycine cleavage system H]-N6-octanoyl-L-lysine. Reaction R12428.
4) [Glycine cleavage system H]-N6-octanoyl-L-lysine => Dihydrolipoylprotein. [Glycine cleavage system H]-N6-octanoyl-L-lysine + [Fe-S] cluster scaffold protein carrying a [4Fe-4S]2+ cluster + 2 S-Adenosyl-L-methionine + 2 Reduced [2Fe-2S] ferredoxin + 8 H+ <=> Dihydrolipoylprotein + [Fe-S] cluster scaffold protein + 2 Hydrogen sulfide + 4 Fe2+ + 2 L-Methionine + 2 5'-Deoxyadenosine + 2 Oxidized [2Fe-2S] ferredoxin (R12424, EC 2.8.1.8). Catalysed by lipoyl synthase: lipA.

## Further reactions
Uroporphyrinogen III => Precorrin 2. 2 S-Adenosyl-L-methionine + Uroporphyrinogen III <=> 2 S-Adenosyl-L-homocysteine + Precorrin 2 (R03194, EC 2.1.1.107). Catalysed by uroporphyrin-III C-methyltransferase: cobA (EKQ63_08795).
Isochorismate => 2-Succinyl-5-enolpyruvyl-6-hydroxy-3-cyclohexene-1-carboxylate. Isochorismate + 2-Oxoglutarate <=> 2-Succinyl-5-enolpyruvyl-6-hydroxy-3-cyclohexene-1-carboxylate + CO2 (R08165, EC 2.2.1.9). Catalysed by 2-succinyl-5-enolpyruvyl-6-hydroxy-3-cyclohexene-1-carboxylate synthase: menD (EKQ63_25815).
(1R,6R)-6-Hydroxy-2-succinylcyclohexa-2,4-diene-1-carboxylate => 2-Succinylbenzoate. 2-Succinylbenzoate + H2O <=> (1R,6R)-6-Hydroxy-2-succinylcyclohexa-2,4-diene-1-carboxylate (R04031, EC 4.2.1.113). Catalysed by o-succinylbenzoate synthase: menC (EKQ63_25795).
2-Succinylbenzoate => 2-Succinylbenzoyl-CoA. ATP + 2-Succinylbenzoate + CoA <=> AMP + Diphosphate + 2-Succinylbenzoyl-CoA (R04030, EC 6.2.1.26). Catalysed by o-succinylbenzoate---CoA ligase: menE (EKQ63_25800).
2-Succinylbenzoyl-CoA => 1,4-Dihydroxy-2-naphthoyl-CoA. 2-Succinylbenzoyl-CoA <=> 1,4-Dihydroxy-2-naphthoyl-CoA + H2O (R07263, EC 4.1.3.36). Catalysed by naphthoate synthase: menB (EKQ63_25805).
Malonyl-[acyl-carrier protein] => Malonyl-[acp] methyl ester. S-Adenosyl-L-methionine + Malonyl-[acyl-carrier protein] <=> S-Adenosyl-L-homocysteine + Malonyl-[acp] methyl ester (R09543, EC 2.1.1.197). Catalysed by malonyl-CoA O-methyltransferase: bioC (EKQ63_21855).
2,5-Diamino-6-(5-phospho-D-ribosylamino)pyrimidin-4(3H)-one => 5-Amino-6-(5'-phosphoribosylamino)uracil. 2,5-Diamino-6-(5-phospho-D-ribosylamino)pyrimidin-4(3H)-one + H2O <=> 5-Amino-6-(5'-phosphoribosylamino)uracil + Ammonia (R03459, EC 3.5.4.26). Catalysed by diaminohydroxyphosphoribosylaminopyrimidine deaminase / 5-amino-6-(5-phosphoribosylamino)uracil reductase: ribD (EKQ63_21825).
5-Amino-6-(5'-phosphoribosylamino)uracil => 5-Amino-6-(5'-phospho-D-ribitylamino)uracil. 5-Amino-6-(5'-phospho-D-ribitylamino)uracil + NADP+ <=> 5-Amino-6-(5'-phosphoribosylamino)uracil + NADPH + H+ (R03458, EC 1.1.1.193). Catalysed by diaminohydroxyphosphoribosylaminopyrimidine deaminase / 5-amino-6-(5-phosphoribosylamino)uracil reductase: ribD.
Sulfur-carrier protein => Adenylyl-[sulfur-carrier protein]. Sulfur-carrier protein + ATP <=> Adenylyl-[sulfur-carrier protein] + Diphosphate (R07459, EC 2.7.7.73). Catalysed by sulfur carrier protein ThiS adenylyltransferase: thiF (EKQ63_05425).
Aminoimidazole ribotide => 4-Amino-2-methyl-5-(phosphooxymethyl)pyrimidine. Aminoimidazole ribotide + S-Adenosyl-L-methionine <=> 4-Amino-2-methyl-5-(phosphooxymethyl)pyrimidine + 5'-Deoxyadenosine + L-Methionine + Formate + CO (R03472, EC 4.1.99.17). Catalysed by phosphomethylpyrimidine synthase: thiC (EKQ63_27560).
4-Amino-5-hydroxymethyl-2-methylpyrimidine diphosphate + 2-(2-Carboxy-4-methylthiazol-5-yl)ethyl phosphate => Thiamin monophosphate. 4-Amino-5-hydroxymethyl-2-methylpyrimidine diphosphate + 2-(2-Carboxy-4-methylthiazol-5-yl)ethyl phosphate <=> Thiamin monophosphate + Diphosphate + CO2 (R10712, EC 2.5.1.3). Catalysed by thiamine-phosphate pyrophosphorylase: thiE (EKQ63_03840).
Coproporphyrin III => Fe-coproporphyrin III. Fe-coproporphyrin III + 2 H+ <=> Coproporphyrin III + Fe2+ (R11329, EC 4.99.1.9). Catalysed by protoporphyrin/coproporphyrin ferrochelatase: hemH.
L-Tryptophan => L-Formylkynurenine. L-Tryptophan + Oxygen <=> L-Formylkynurenine (R00678, EC 1.13.11.11). Catalysed by tryptophan 2,3-dioxygenase: kynA (EKQ63_14595).
3-Hydroxy-L-kynurenine => 3-Hydroxyanthranilate. 3-Hydroxy-L-kynurenine + H2O <=> 3-Hydroxyanthranilate + L-Alanine (R02668, EC 3.7.1.3). Catalysed by kynureninase: kynU (EKQ63_14605).
Quinolinate => Nicotinate D-ribonucleotide. Nicotinate D-ribonucleotide + Diphosphate + CO2 <=> Quinolinate + 5-Phospho-alpha-D-ribose 1-diphosphate (R03348, EC 2.4.2.19). Catalysed by nicotinate-nucleotide pyrophosphorylase (carboxylating): nadC (EKQ63_23680).
Glycine => Iminoglycine. Glycine + Oxygen <=> Iminoglycine + Hydrogen peroxide (R07463, EC 1.4.3.19). Catalysed by glycine oxidase: thiO (EKQ63_05410).
7,8-Dihydroneopterin => 6-(Hydroxymethyl)-7,8-dihydropterin. 7,8-Dihydroneopterin <=> Glycolaldehyde + 6-(Hydroxymethyl)-7,8-dihydropterin (R03504, EC 4.1.2.25). Catalysed by 7,8-dihydroneopterin aldolase/epimerase/oxygenase: folB (EKQ63_02185).
6-(Hydroxymethyl)-7,8-dihydropterin => Dihydropteroate. 6-(Hydroxymethyl)-7,8-dihydropterin + 4-Aminobenzoate <=> Dihydropteroate + H2O (R03066, EC 2.5.1.15). Catalysed by dihydropteroate synthase: folP (EKQ63_02180).
6-Hydroxymethyl-7,8-dihydropterin diphosphate => Dihydropteroate. 6-Hydroxymethyl-7,8-dihydropterin diphosphate + 4-Aminobenzoate <=> Diphosphate + Dihydropteroate (R03067, EC 2.5.1.15). Catalysed by dihydropteroate synthase: folP.
D-Glucose 1-phosphate => UDP-glucose. UTP + D-Glucose 1-phosphate <=> Diphosphate + UDP-glucose (R00289, EC 2.7.7.9). Catalysed by UTP--glucose-1-phosphate uridylyltransferase: galU (EKQ63_26135), galU (EKQ63_27825).
2-Oxo-3-hydroxy-4-phosphobutanoate <=> O-Phospho-4-hydroxy-L-threonine. O-Phospho-4-hydroxy-L-threonine + 2-Oxoglutarate <=> 2-Oxo-3-hydroxy-4-phosphobutanoate + L-Glutamate (R05085, EC 2.6.1.52). Catalysed by phosphoserine aminotransferase: serC (EKQ63_17150).
L-Glutamine => Carbamoyl phosphate. 2 ATP + L-Glutamine + HCO3- + H2O <=> 2 ADP + Orthophosphate + L-Glutamate + Carbamoyl phosphate (R00575, EC 6.3.5.5). Catalysed by carbamoyl-phosphate synthase large subunit: EKQ63_20660.
Carbamoyl phosphate => N-Carbamoyl-L-aspartate. Carbamoyl phosphate + L-Aspartate <=> Orthophosphate + N-Carbamoyl-L-aspartate (R01397, EC 2.1.3.2). Catalysed by aspartate carbamoyltransferase catalytic subunit: pyrB (EKQ63_20675).
N-Carbamoyl-L-aspartate => (S)-Dihydroorotate. (S)-Dihydroorotate + H2O <=> N-Carbamoyl-L-aspartate (R01993, EC 3.5.2.3). Catalysed by dihydroorotase: EKQ63_20670, EKQ63_25775.
Orotidine 5'-phosphate => UMP. Orotidine 5'-phosphate <=> UMP + CO2 (R00965, EC 4.1.1.23). Catalysed by orotidine-5'-phosphate decarboxylase: pyrF (EKQ63_20645).
Pantothenate => D-4'-Phosphopantothenate. ATP + Pantothenate <=> ADP + D-4'-Phosphopantothenate (R03018, EC 2.7.1.33). Catalysed by type II pantothenate kinase: coaW (EKQ63_15390).
3-Aminopropanal => beta-Alanine. 3-Aminopropanal + NAD+ + H2O <=> beta-Alanine + NADH + H+ (R00904, EC 1.2.1.3). Catalysed by aldehyde dehydrogenase (NAD+): EKQ63_08110.
8-Amino-7-(carboxyamino)nonanoate => Dethiobiotin. 8-Amino-7-(carboxyamino)nonanoate + ATP <=> Dethiobiotin + ADP + Orthophosphate (R12934, EC 6.3.3.3). Catalysed by dethiobiotin synthetase: bioD.
N6-(1,2-Dicarboxyethyl)-AMP => AMP. N6-(1,2-Dicarboxyethyl)-AMP <=> Fumarate + AMP (R01083, EC 4.3.2.2). Catalysed by adenylosuccinate lyase: purB (EKQ63_03340).
Tetrahydrofolate => 5,10-Methylenetetrahydrofolate. 5,10-Methylenetetrahydrofolate + Glycine + H2O <=> Tetrahydrofolate + L-Serine (R00945, EC 2.1.2.1). Catalysed by glycine hydroxymethyltransferase: glyA (EKQ63_28040).
D-Ribose 5-phosphate + D-Glyceraldehyde 3-phosphate + L-Glutamine => Pyridoxal phosphate. D-Ribose 5-phosphate + D-Glyceraldehyde 3-phosphate + L-Glutamine <=> Pyridoxal phosphate + L-Glutamate + 3 H2O + Orthophosphate (R10089, EC 4.3.3.6). Catalysed by pyridoxal 5'-phosphate synthase pdxS subunit: pdxS (EKQ63_01870).
4-Amino-4-deoxychorismate => 4-Aminobenzoate. 4-Amino-4-deoxychorismate <=> 4-Aminobenzoate + Pyruvate (R05553, EC 4.1.3.38). Catalysed by 4-amino-4-deoxychorismate lyase: pabC (EKQ63_02175).
GTP => 7,8-Dihydroneopterin 3'-triphosphate. GTP + H2O <=> 7,8-Dihydroneopterin 3'-triphosphate + Formate (R00424, EC 3.5.4.16). Catalysed by GTP cyclohydrolase IA: folE (EKQ63_09205).
7,8-Dihydroneopterin 3'-triphosphate => 6-Pyruvoyltetrahydropterin. 7,8-Dihydroneopterin 3'-triphosphate <=> 6-Pyruvoyltetrahydropterin + Triphosphate (R04286, EC 4.2.3.12). Catalysed by 6-pyruvoyltetrahydropterin/6-carboxytetrahydropterin synthase: queD (EKQ63_08390).
4-Methyl-5-(2-phosphooxyethyl)thiazole + 4-Amino-5-hydroxymethyl-2-methylpyrimidine diphosphate => Thiamin monophosphate. 4-Amino-5-hydroxymethyl-2-methylpyrimidine diphosphate + 4-Methyl-5-(2-phosphooxyethyl)thiazole <=> Diphosphate + Thiamin monophosphate (R03223, EC 2.5.1.3). Catalysed by thiamine-phosphate pyrophosphorylase: thiE.
5-(2-Hydroxyethyl)-4-methylthiazole => 4-Methyl-5-(2-phosphooxyethyl)thiazole. ATP + 5-(2-Hydroxyethyl)-4-methylthiazole <=> ADP + 4-Methyl-5-(2-phosphooxyethyl)thiazole (R04448, EC 2.7.1.50). Catalysed by hydroxyethylthiazole kinase: thiM (EKQ63_03835).
Enzyme N6-(dihydrolipoyl)lysine <=> Enzyme N6-(lipoyl)lysine. Enzyme N6-(dihydrolipoyl)lysine + NAD+ <=> Enzyme N6-(lipoyl)lysine + NADH + H+ (R07618, EC 1.8.1.4). Catalysed by dihydrolipoyl dehydrogenase: lpdA (EKQ63_14680), lpdA (EKQ63_21085), lpdA (EKQ63_22085).
Pyridoxal <=> Pyridoxal phosphate. ATP + Pyridoxal <=> ADP + Pyridoxal phosphate (R00174, EC 2.7.1.35). Catalysed by pyridoxine kinase: pdxK (EKQ63_28545).
Pyridoxine <=> Pyridoxine phosphate. ATP + Pyridoxine <=> ADP + Pyridoxine phosphate (R01909, EC 2.7.1.35). Catalysed by pyridoxine kinase: pdxK.

## Other genes on the map
folK (EKQ63_02190): 2-amino-4-hydroxy-6-hydroxymethyldihydropteridine diphosphokinase [K00950; EC 2.7.6.3]

## Modules complete in this genome
Adenine ribonucleotide biosynthesis, IMP => ADP,ATP (M00049)
Menaquinone biosynthesis, chorismate (+ polyprenyl-PP) => menaquinol (M00116)
Coenzyme A biosynthesis, pantothenate => CoA (M00120)
Biotin biosynthesis, pimeloyl-ACP/CoA => biotin (M00123)
Pimeloyl-ACP biosynthesis, BioC-BioH pathway, malonyl-ACP => pimeloyl-ACP (M00572)
Lipoic acid biosynthesis, animals and bacteria, octanoyl-ACP => dihydrolipoyl-H => dihydrolipoyl-E2 (M00883)
